One subsystem of SRR9222366.asm1 (Gibbons-Lab/2021_microbiome_course_data), a genome-scale metabolic model of an organism or community that the file does not name: 217 reactions and 222 genes (part 1 of 2).
The model file names no subsystems; reactions are grouped by the subsystem or pathway that their identifiers have in BiGG, VMH, KEGG or MetaCyc, so a group may be only a fragment of its pathway.

- 2 Hydroxymethyl phenol [extracellular space] + H+ [extracellular space] ⇌ 2 Hydroxymethyl phenol [cytosol] + H+ [cytosol]. 2  hydroxymethyl phenol transport inout via proton symport, no gene assigned. MetaNetX MNXR94804.
- 2-Phosphoglycolate [extracellular space] + H+ [extracellular space] ⇌ 2-Phosphoglycolate [cytosol] + H+ [cytosol]. 2 Phosphoglycolate transport inout via proton symport, no gene assigned. MetaNetX MNXR94822.
- 3 methylbutanoic acid [cytosol] + H+ [cytosol] ⇌ 3 methylbutanoic acid [extracellular space] + H+ [extracellular space]. 3 methylbutanoic acid transport H symport, no gene assigned.
- 4-Hydroxy-benzyl alcohol [extracellular space] ⇌ 4-Hydroxy-benzyl alcohol [cytosol]. MNXR68734, no gene assigned.
- Trans 4 Hydroxy L proline [extracellular space] ⇌ Trans 4 Hydroxy L proline [cytosol]. Trans-4-Hydroxy-L-proline transport (transport mechanism unknown - evidence from biolog data), no gene assigned.
- N-Acetyl-D-glucosamine [extracellular space] + Phosphoenolpyruvate [cytosol] → N-Acetyl-D-glucosamine 6-phosphate [cytosol] + Pyruvate [cytosol]. N-Acetyl-D-glucosamine transport via PEP:Pyr PTS, encoded by k79_7151_5 or k79_8870_2 or (k79_3255_1 and k79_7151_5 and k79_8870_2). MetaNetX MNXR95253.
- D-Galactose [extracellular space] + Phosphoenolpyruvate [cytosol] ⇌ D-Galactose 6-phosphate [cytosol] + Pyruvate [cytosol]. Galactose transport via PTS, encoded by k79_7151_5 and k79_7318_1 and k79_7318_3.
- Lactose [extracellular space] + Phosphoenolpyruvate [cytosol] ⇌ Lactose-6-phosphate [cytosol] + Pyruvate [cytosol]. Lactose transport via PEP:Pyr PTS, encoded by k79_7318_1 and k79_7318_3. MetaNetX MNXR101001.
- Adenosine [extracellular space] + H+ [extracellular space] → Adenosine [cytosol] + H+ [cytosol]. Adenosine transport in via proton symport, encoded by k79_8132_2. Rhea 29987, 29988; MetaNetX MNXR95461.
- Ala-Gln [extracellular space] + ATP [cytosol] + H2O [cytosol] → ADP [cytosol] + Ala-Gln [cytosol] + H+ [cytosol] + Phosphate [cytosol]. Dipeptide transport via ABC system ala-gln, no gene assigned.
- L-alanylglycine [extracellular space] + ATP [cytosol] + H2O [cytosol] → ADP [cytosol] + L-alanylglycine [cytosol] + H+ [cytosol] + Phosphate [cytosol]. Dipeptide transport via ABC system ala-gly, no gene assigned.
- Ala-His [extracellular space] + ATP [cytosol] + H2O [cytosol] → ADP [cytosol] + Ala-His [cytosol] + H+ [cytosol] + Phosphate [cytosol]. Dipeptide transport via ABC system ala-his, no gene assigned.
- Ala-Leu [extracellular space] + ATP [cytosol] + H2O [cytosol] → ADP [cytosol] + Ala-Leu [cytosol] + H+ [cytosol] + Phosphate [cytosol]. Dipeptide transport via ABC system ala-leu, no gene assigned.
- Ala-L-Thr-L [extracellular space] + ATP [cytosol] + H2O [cytosol] → ADP [cytosol] + Ala-L-Thr-L [cytosol] + H+ [cytosol] + Phosphate [cytosol]. Dipeptide transport via ABC system ala-thr, no gene assigned.
- L-Alanine [extracellular space] + ATP [cytosol] + H2O [cytosol] → ADP [cytosol] + L-Alanine [cytosol] + H+ [cytosol] + Phosphate [cytosol]. L-alanine transport via ABC system, encoded by k79_7347_25 or k79_8288_8 or k79_8288_9 or k79_837_2 or (k79_5059_26 and k79_6139_54 and k79_79_5). MetaNetX MNXR95703.
- Arbutin [extracellular space] + Phosphoenolpyruvate [cytosol] → Arbutin 6-phosphate [cytosol] + Pyruvate [cytosol]. Arbutin transport via PEPPyr PTS, encoded by k79_7151_5. Rhea 34943, 34944; MetaNetX MNXR95932.
- L-Arabinose [extracellular space] + H+ [extracellular space] → L-Arabinose [cytosol] + H+ [cytosol]. L-arabinose transport via proton symport, encoded by k79_6897_1. MetaNetX MNXR95936.
- L-Ascorbate [extracellular space] + Phosphoenolpyruvate [cytosol] → L-ascorbate-6-phosphate [cytosol] + Pyruvate [cytosol]. L-ascorbate transport via PEP:Pyr PTS, encoded by k79_7151_5.
- L-Asparagine [extracellular space] + H+ [extracellular space] → L-Asparagine [cytosol] + H+ [cytosol]. L asparagine reversible transport via proton symport, encoded by k79_5040_6. MetaNetX MNXR96066.
- Arsenite [cytosol] ⇌ Arsenite [extracellular space]. Arsenite transport via diffusion (extracellular to cytoplasm), encoded by k79_3179_2.
- Arsenate [cytosol] → Arsenate [extracellular space]. Arsenate transporter, encoded by k79_3179_2.
- L-Aspartate [extracellular space] + ATP [cytosol] + H2O [cytosol] → ADP [cytosol] + L-Aspartate [cytosol] + H+ [cytosol] + Phosphate [cytosol]. L-aspartate transport via ABC system (EC 3.6.3.21), encoded by k79_7347_25 or k79_8288_8 or k79_8288_9 or k79_837_2 or (k79_8288_8 and k79_8288_9). Rhea 29039, 29040; MetaNetX MNXR96103.
- L-Aspartate [extracellular space] + H+ [extracellular space] → L-Aspartate [cytosol] + H+ [cytosol]. L aspartate reversible transport via proton symport, encoded by k79_5040_6 or k79_5354_1 or k79_8085_1. MetaNetX MNXR96106.
- Beta-Alanine [extracellular space] + H+ [extracellular space] → Beta-Alanine [cytosol] + H+ [cytosol]. Beta Alanine transport in via proton symport, encoded by k79_7347_38. Rhea 29459, 29460; MetaNetX MNXR96212.
- ATP [cytosol] + Biotin [extracellular space] + H2O [cytosol] → ADP [cytosol] + Biotin [cytosol] + H+ [cytosol] + Phosphate [cytosol]. Biotin ABC transporter, encoded by k79_1060_34 and k79_1060_35 and k79_1060_36.
- ATP [cytosol] + Calcium [cytosol] + H2O [cytosol] → ADP [cytosol] + Calcium [extracellular space] + H+ [cytosol] + Phosphate [cytosol]. Calcium efflux  via ABC system (EC 3.6.3.8), encoded by k79_1621_2. Rhea 18105, 18106; MetaNetX MNXR96435.
- Calcium [cytosol] + H+ [extracellular space] → Calcium [extracellular space] + H+ [cytosol]. Calcium transport inout via proton antiporter, encoded by k79_6435_2. MetaNetX MNXR96437.
- 2 Ferrocytochrome c C42H53FeN8O6S2 [cytosol] + Hydrogen peroxide [periplasm] → 2 Ferricytochrome c C42H52FeN8O6S2 [cytosol] + 2 H2O [periplasm]. Cytochrome c peroxidase, no gene assigned.
- ATP [cytosol] + Cadmium [cytosol] + H2O [cytosol] → ADP [cytosol] + Cadmium [extracellular space] + H+ [cytosol] + Phosphate [cytosol]. Cadmium transport out via ABC system (EC 3.6.3.3, 3.6.3.46), encoded by k79_219_30 or k79_4440_2 or k79_7068_1. Rhea 12132, 12133; MetaNetX MNXR96495.
- ATP [cytosol] + Cellobiose [extracellular space] + H2O [cytosol] → ADP [cytosol] + Cellobiose [cytosol] + H+ [cytosol] + Phosphate [cytosol]. Cellobiose transport via ATP transporter, encoded by k79_6124_10 and k79_7485_1. MetaNetX MNXR96587.
- ATP [cytosol] + Choline sulfate [extracellular space] + H2O [cytosol] → ADP [cytosol] + Choline sulfate [cytosol] + H+ [cytosol] + Phosphate [cytosol]. Choline sulfate transport in via ABC system, encoded by k79_2267_1 and k79_6822_8 and k79_6822_9. MetaNetX MNXR96706.
- ATP [cytosol] + Chsterol c [extracellular space] + H2O [cytosol] → ADP [cytosol] + Chsterol c [cytosol] + H+ [cytosol] + Phosphate [cytosol]. MNXR1163, no gene assigned.
- ATP [cytosol] + L-Carnitine [extracellular space] + H2O [cytosol] → ADP [cytosol] + L-Carnitine [cytosol] + H+ [cytosol] + Phosphate [cytosol]. L-carnitine transport via ABC system, encoded by (k79_2267_1 and k79_6822_8) or (k79_2267_1 and k79_6822_8 and k79_6822_9). Rhea 38719, 38720; MetaNetX MNXR96905.
- ATP [cytosol] + Crotonobetaine [extracellular space] + H2O [cytosol] → ADP [cytosol] + Crotonobetaine [cytosol] + H+ [cytosol] + Phosphate [cytosol]. Crotonobetaine transport in via ABC system, encoded by k79_6822_8 or (k79_2267_1 and k79_6822_8 and k79_6822_9). MetaNetX MNXR96938.
- ATP [cytosol] + L-Cysteine [extracellular space] + H2O [cytosol] → ADP [cytosol] + L-Cysteine [cytosol] + H+ [cytosol] + Phosphate [cytosol]. L-cysteine transport via ABC system (EC 3.6.3.21), encoded by k79_7347_25 or k79_8288_8 or k79_8288_9 or k79_837_2 or (k79_5761_11 and k79_8288_8). Rhea 29783, 29784; MetaNetX MNXR97025.
- Cytidine [extracellular space] + H+ [extracellular space] → Cytidine [cytosol] + H+ [cytosol]. Cytidine transport in via proton symport, encoded by k79_3837_3 or k79_8132_2. Rhea 29983, 29984; MetaNetX MNXR97044.
- Chloride [extracellular space] ⇌ Chloride [cytosol]. Major Facilitator(MFS) TCDB:2.A.1.14.6, encoded by k79_1890_1. Rhea 29823, 29824; MetaNetX MNXR96797.
- D-Alanine [extracellular space] + H+ [extracellular space] → D-Alanine [cytosol] + H+ [cytosol]. D-alanine transport via proton symport, encoded by k79_3761_28 or k79_5276_22. Rhea 28903, 28904; MetaNetX MNXR97135.
- Dodecanoate (n-C12:0) [periplasm] + H+ [periplasm] → Dodecanoate (n-C12:0) [cytosol] + H+ [cytosol]. Dodecanoate transport via proton symport, no gene assigned. MetaNetX MNXR97210.
- Dextrin [extracellular space] + H+ [extracellular space] → Dextrin [cytosol] + H+ [cytosol]. Dextrin transport in via proton symport, no gene assigned. MetaNetX MNXR97260.
- Dihydroxyacetone [extracellular space] ⇌ Dihydroxyacetone [cytosol]. Dihydroxyacetone transport via facilitated diffusion, encoded by k79_5832_1 or k79_7532_2. MetaNetX MNXR97367.
- Ala L asp L [extracellular space] + ATP [cytosol] + H2O [cytosol] → ADP [cytosol] + Ala L asp L [cytosol] + H+ [cytosol] + Phosphate [cytosol]. Dipeptide transport via ABC system  ala asp, encoded by k79_2119_4 and k79_2119_5 and k79_2119_6 and k79_8092_3. Rhea 37263, 37264; MetaNetX MNXR97467.
- ATP [cytosol] + Gly glu L [extracellular space] + H2O [cytosol] → ADP [cytosol] + Gly glu L [cytosol] + H+ [cytosol] + Phosphate [cytosol]. Dipeptide transport via ABC system  gly glu, encoded by k79_2119_4 and k79_2119_5 and k79_2119_6 and k79_8092_3. MetaNetX MNXR97468.
- ATP [cytosol] + H2O [cytosol] + Met L ala L C8H16N2O3S [extracellular space] → ADP [cytosol] + H+ [cytosol] + Met L ala L C8H16N2O3S [cytosol] + Phosphate [cytosol]. Dipeptide transport via ABC system  met ala, encoded by k79_2119_4 and k79_2119_5 and k79_2119_6 and k79_8092_3. MetaNetX MNXR97470.
- ATP [cytosol] + Gly asp L [extracellular space] + H2O [cytosol] → ADP [cytosol] + Gly asp L [cytosol] + H+ [cytosol] + Phosphate [cytosol]. Dipeptide transport via ABC system  gly asp, encoded by k79_2119_4 and k79_2119_5 and k79_2119_6 and k79_8092_3. MetaNetX MNXR142734.
- ATP [cytosol] + Gly pro L C7H12N2O3 [extracellular space] + H2O [cytosol] → ADP [cytosol] + Gly pro L C7H12N2O3 [cytosol] + H+ [cytosol] + Phosphate [cytosol]. Dipeptide transport via ABC system  gly pro L, encoded by k79_2119_4 and k79_2119_5 and k79_2119_6 and k79_8092_3. MetaNetX MNXR97472.
- ATP [cytosol] + Cys Gly [extracellular space] + H2O [cytosol] → ADP [cytosol] + Cys Gly [cytosol] + H+ [cytosol] + Phosphate [cytosol]. Dipeptide transport via ABC system  cgly, encoded by k79_2119_4 and k79_2119_5 and k79_2119_6 and k79_8092_3. MetaNetX MNXR96656.
- Ala L glu L [extracellular space] + ATP [cytosol] + H2O [cytosol] → ADP [cytosol] + Ala L glu L [cytosol] + H+ [cytosol] + Phosphate [cytosol]. Dipeptide transport via ABC system  ala glu, encoded by k79_2119_4 and k79_2119_5 and k79_2119_6 and k79_8092_3. MetaNetX MNXR97474.
- ATP [cytosol] + Gly asn L [extracellular space] + H2O [cytosol] → ADP [cytosol] + Gly asn L [cytosol] + H+ [cytosol] + Phosphate [cytosol]. Dipeptide transport via ABC system  gly asn, encoded by k79_2119_4 and k79_2119_5 and k79_2119_6 and k79_8092_3. MetaNetX MNXR97479.
- 5'-deoxyribose [cytosol] → 5'-deoxyribose [extracellular space]. 5-Deoxy-D-ribose transport by diffusion, no gene assigned.
- 5-Methylthio-5-deoxy-D-ribulose 1-phosphate [cytosol] → 5-Methylthio-5-deoxy-D-ribulose 1-phosphate [extracellular space]. S-methyl-5-thio-D-ribose 1-phosphate transport via diffusion, no gene assigned.
- H+ [extracellular space] + D-Serine [extracellular space] → H+ [cytosol] + D-Serine [cytosol]. D-serine transport via proton symport, encoded by k79_3761_28. MetaNetX MNXR97798.
- 1-deoxy-D-xylulose [extracellular space] ⇌ 1-deoxy-D-xylulose [periplasm]. 1-deoxy-d-xyluose transport, no gene assigned. Rhea 28446, 28447; MetaNetX MNXR97833.
- ATP [cytosol] + Fe2+ [extracellular space] + H2O [cytosol] → ADP [cytosol] + Fe2+ [cytosol] + H+ [cytosol] + Phosphate [cytosol]. Iron (II) transport via ABC system, encoded by k79_4209_34 or k79_6139_43 or k79_8101_3 or k79_8661_1 or k79_8661_2 or k79_8661_3 or k79_8661_4 or (k79_3190_1 and k79_3190_2) or (k79_6139_43 and k79_6139_44) or (k79_8101_2 and k79_8101_3) or (k79_1283_2 and k79_3190_2 and k79_5549_1) or (k79_3190_2 and k79_507_8 and k79_5549_1 and k79_8661_4). MetaNetX MNXR99504.
- ATP [cytosol] + Fe(III)dicitrate [extracellular space] + H2O [cytosol] → ADP [cytosol] + 2 Citrate [cytosol] + Iron (Fe3+) [cytosol] + H+ [cytosol] + Phosphate [cytosol]. Iron transport from ferric-dicitrate via ABC system, encoded by k79_1283_2 and k79_3190_2.
- ATP [cytosol] + Iron (Fe3+) [extracellular space] + H2O [cytosol] → ADP [cytosol] + Iron (Fe3+) [cytosol] + H+ [cytosol] + Phosphate [cytosol]. Iron (III) transport via ABC system (EC 3.6.3.30), encoded by k79_1283_2 or k79_3684_4 or k79_6889_6 or k79_8295_1 or (k79_1283_2 and k79_1765_15) or (k79_1283_2 and k79_6352_3) or (k79_1283_2 and k79_6889_3) or (k79_1283_2 and k79_6889_5) or (k79_1765_15 and k79_6889_6) or (k79_3190_1 and k79_5549_1) or (k79_6352_3 and k79_6889_6) or (k79_6889_3 and k79_6889_6) or (k79_6889_5 and k79_6889_6) or (k79_1283_2 and k79_1765_15 and k79_6889_3) or (k79_1283_2 and k79_6352_3 and k79_6889_3) or (k79_1283_2 and k79_6889_3 and k79_6889_5) or (k79_1283_3 and k79_6889_6 and k79_8661_4) or (k79_1765_15 and k79_6889_3 and k79_6889_6) or (k79_6352_3 and k79_6889_3 and k79_6889_6) or (k79_6889_3 and k79_6889_5 and k79_6889_6). Rhea 12332, 12333; MetaNetX MNXR99525.
- ATP [cytosol] + 2 Citrate [extracellular space] + Iron (Fe3+) [extracellular space] + H2O [cytosol] → ADP [cytosol] + 2 Citrate [cytosol] + Iron (Fe3+) [cytosol] + H+ [cytosol] + Phosphate [cytosol]. Iron  III  dicitrate transport via ABC system, encoded by k79_8239_2 or (k79_1765_15 and k79_6889_6) or (k79_3190_2 and k79_507_8) or (k79_3684_4 and k79_6889_6) or (k79_6352_3 and k79_6889_6). MetaNetX MNXR99538.
- Formate [extracellular space] + H+ [extracellular space] → Formate [cytosol] + H+ [cytosol]. Formate transport in via proton symport, encoded by k79_2061_2. MetaNetX MNXR99621.
- D-Fructose [extracellular space] + Phosphoenolpyruvate [cytosol] → D-Fructose 1-phosphate [cytosol] + Pyruvate [cytosol]. D-fructose transport via PEP:Pyr PTS, encoded by k79_5288_2 or k79_7151_5 or (k79_1445_2 and k79_1885_2) or (k79_1885_1 and k79_1885_2) or (k79_1885_1 and k79_7151_5) or (k79_1885_2 and k79_7151_5) or (k79_5288_2 and k79_7151_5) or (k79_1445_2 and k79_1885_1 and k79_1885_2). MetaNetX MNXR99661.
- D-Fructose [periplasm] + H+ [periplasm] → D-Fructose [cytosol] + H+ [cytosol]. D-fructose transport in via proton symport (periplasm), encoded by k79_6897_1. MetaNetX MNXR99664.
- Fumarate [extracellular space] + H+ [extracellular space] → Fumarate [cytosol] + H+ [cytosol]. Fumarate reversible transport via symport, encoded by k79_8085_1. MetaNetX MNXR99713.
- D-Galactonate [extracellular space] + H+ [extracellular space] → D-Galactonate [cytosol] + H+ [cytosol]. D-galactonate transport via proton symport, reversible, encoded by k79_2662_1. Rhea 29835, 29836; MetaNetX MNXR99960.
- ATP [cytosol] + Galactomannan(n=4 repeat units mannose, alpha-1,4 man) [extracellular space] + H2O [cytosol] → ADP [cytosol] + Galactomannan(n=4 repeat units mannose, alpha-1,4 man) [cytosol] + H+ [cytosol] + Phosphate [cytosol]. Galactomannan transport via ABC system, encoded by k79_2119_5 and k79_2119_6 and k79_4910_10 and k79_4910_9 and k79_8092_3. MetaNetX MNXR99989.
- ATP [cytosol] + Galactomannan(n=6 repeat units mannose, alpha-1,4 man) [extracellular space] + H2O [cytosol] → ADP [cytosol] + Galactomannan(n=6 repeat units mannose, alpha-1,4 man) [cytosol] + H+ [cytosol] + Phosphate [cytosol]. Galactomannan transport via ABC system, encoded by k79_2119_5 and k79_2119_6 and k79_4910_10 and k79_4910_9 and k79_8092_3. MetaNetX MNXR99994.
- Galactitol [extracellular space] + Phosphoenolpyruvate [cytosol] → Galactitol 1-phosphate [cytosol] + Pyruvate [cytosol]. Galactitol transport via PEP:Pyr PTS, encoded by k79_7151_5. MetaNetX MNXR100018.
- D-Galactose [extracellular space] + H+ [extracellular space] → D-Galactose [cytosol] + H+ [cytosol]. D galactose transport in via proton symport, encoded by k79_5774_2 or k79_6897_1. Rhea 29019, 29020; MetaNetX MNXR100026.
- D-Glucosamine [extracellular space] + Phosphoenolpyruvate [cytosol] → D-Glucosamine 6-phosphate [cytosol] + Pyruvate [cytosol]. D-glucosamine transport via PEP:Pyr PTS, encoded by k79_7151_5 or k79_8870_2. MetaNetX MNXR100034.
- ATP [cytosol] + Gamma-butyrobetaine [extracellular space] + H2O [cytosol] → ADP [cytosol] + Gamma-butyrobetaine [cytosol] + H+ [cytosol] + Phosphate [cytosol]. Gamma butyrobetaine transport in via ABC system, encoded by k79_2267_1 and k79_6822_8 and k79_6822_9. MetaNetX MNXR100052.
- ATP [cytosol] + Glucomannan (n=4 repeat units, glc beta-1,4 man) [extracellular space] + H2O [cytosol] → ADP [cytosol] + Glucomannan (n=4 repeat units, glc beta-1,4 man) [cytosol] + H+ [cytosol] + Phosphate [cytosol]. Glucomannan transport via ABC system, encoded by k79_2119_5 and k79_2119_6 and k79_4910_10 and k79_4910_9 and k79_8092_3. MetaNetX MNXR100182.
- ATP [cytosol] + Glucomannan (n=6 repeat units, glc beta-1,4 man) [extracellular space] + H2O [cytosol] → ADP [cytosol] + Glucomannan (n=6 repeat units, glc beta-1,4 man) [cytosol] + H+ [cytosol] + Phosphate [cytosol]. Glucomannan transport via ABC system, encoded by k79_2119_5 and k79_2119_6 and k79_4910_10 and k79_4910_9 and k79_8092_3. MetaNetX MNXR100187.
- D Gluconate [extracellular space] + H+ [extracellular space] → D Gluconate [cytosol] + H+ [cytosol]. D gluconate transport via proton symport, encoded by k79_7676_2. Rhea 28831, 28832; MetaNetX MNXR100209.
- D-Gluconate [extracellular space] + H+ [extracellular space] → D-Gluconate [cytosol] + H+ [cytosol]. D-gluconate transport via proton symport, reversible, encoded by k79_7676_2 or k79_8591_1. Rhea 28831, 28832; MetaNetX MNXR100209.
- D-Glucuronate [extracellular space] + H+ [extracellular space] → D-Glucuronate [cytosol] + H+ [cytosol]. D-glucuronate transport via proton symport, reversible, encoded by k79_7957_1. Rhea 28955, 28956; MetaNetX MNXR100234.
- ATP [cytosol] + D-Glucose [extracellular space] + H2O [cytosol] → ADP [cytosol] + D-Glucose [cytosol] + H+ [cytosol] + Phosphate [cytosol]. D-glucose transport via ABC system (EC 3.6.3.17), encoded by k79_6124_21. MetaNetX MNXR100236.
- D-Glucose [extracellular space] + Phosphoenolpyruvate [cytosol] → D-Glucose 6-phosphate [cytosol] + Pyruvate [cytosol]. D-glucose transport via PEP:Pyr PTS, encoded by k79_7151_5 or k79_8870_2 or (k79_1885_1 and k79_7151_5) or (k79_1885_2 and k79_7151_5) or (k79_7151_5 and k79_8870_2). MetaNetX MNXR100237.
- ATP [cytosol] + L-Glutamine [extracellular space] + H2O [cytosol] → ADP [cytosol] + L-Glutamine [cytosol] + H+ [cytosol] + Phosphate [cytosol]. L-glutamine transport via ABC system (EC 3.6.3.21), encoded by k79_3054_1 or k79_7347_25 or k79_8288_8 or k79_8288_9 or k79_837_2 or (k79_2377_1 and k79_5761_12) or (k79_5718_4 and k79_5761_13) or (k79_6551_3 and k79_8288_9) or (k79_8288_8 and k79_8288_9) or (k79_6085_21 and k79_8288_8 and k79_8288_9). Rhea 29895, 29896; MetaNetX MNXR100258.
- ATP [cytosol] + Beta-1,3/1,4-glucan (Barley, n=6, Glc beta1->3,4 Glc) [extracellular space] + H2O [cytosol] → ADP [cytosol] + Beta-1,3/1,4-glucan (Barley, n=6, Glc beta1->3,4 Glc) [cytosol] + H+ [cytosol] + Phosphate [cytosol]. Glucan transport via ATP transporter, encoded by k79_6124_10. MetaNetX MNXR100279.
- ATP [cytosol] + Beta-1,3/1,4-glucan (Barley, n=4, Glc beta1->3,4 Glc) [extracellular space] + H2O [cytosol] → ADP [cytosol] + Beta-1,3/1,4-glucan (Barley, n=4, Glc beta1->3,4 Glc) [cytosol] + H+ [cytosol] + Phosphate [cytosol]. Glucan transport via ATP transporter, encoded by k79_6124_10. MetaNetX MNXR100280.
- ATP [cytosol] + L-Glutamate [extracellular space] + H2O [cytosol] → ADP [cytosol] + L-Glutamate [cytosol] + H+ [cytosol] + Phosphate [cytosol]. L-glutamate transport via ABC system (EC 3.6.3.21), encoded by k79_7347_25 or k79_8288_8 or k79_8288_9 or k79_837_2 or (k79_8288_8 and k79_8288_9). Rhea 29035, 29036; MetaNetX MNXR100299.
- L-Glutamate [extracellular space] + H+ [extracellular space] → L-Glutamate [cytosol] + H+ [cytosol]. L glutamate transport via proton symport  reversible, encoded by k79_5040_6 or k79_7408_3 or k79_8085_1. MetaNetX MNXR100300.
- L-Glutamate [extracellular space] + Sodium [extracellular space] → L-Glutamate [cytosol] + Sodium [cytosol]. Na+/glutamate symport, encoded by k79_527_1 or k79_5354_1 or k79_7408_3 or k79_8085_1 or k79_866_29. Rhea 29031, 29032; MetaNetX MNXR100285.
- Glycerol 3-phosphate [extracellular space] + H+ [extracellular space] → Glycerol 3-phosphate [cytosol] + H+ [cytosol]. Glycerol 3 phosphate transport in via proton symport, encoded by k79_8003_3. MetaNetX MNXR100309.
- ATP [cytosol] + Glycine betaine [extracellular space] + H2O [cytosol] → ADP [cytosol] + Glycine betaine [cytosol] + H+ [cytosol] + Phosphate [cytosol]. Glycine betaine transport via ABC system, encoded by k79_3761_36 or k79_563_3 or k79_6822_8 or (k79_2267_1 and k79_6822_8) or (k79_6822_8 and k79_6822_9) or (k79_2267_1 and k79_6822_8 and k79_6822_9). Rhea 32783, 32784; MetaNetX MNXR100314.
- Glycine betaine [extracellular space] + H+ [extracellular space] → Glycine betaine [cytosol] + H+ [cytosol]. Glycine betaine transport via proton symport, reversible, encoded by k79_1138_3 or k79_8910_5. MetaNetX MNXR100315.
- ATP [cytosol] + Glycerol 3-phosphate [extracellular space] + H2O [cytosol] → ADP [cytosol] + Glycerol 3-phosphate [cytosol] + H+ [cytosol] + Phosphate [cytosol]. Sn-Glycerol 3-phosphate transport via ABC system (EC 3.6.3.20), encoded by k79_6124_21. Rhea 21668, 21669; MetaNetX MNXR100320.
- Glycerol 3-phosphate [extracellular space] + Phosphate [cytosol] → Glycerol 3-phosphate [cytosol] + Phosphate [extracellular space]. Glycerol-3-phosphate : phosphate antiporter, encoded by k79_8003_3. Rhea 29015, 29016; MetaNetX MNXR100321.
- ATP [cytosol] + Gly-Cys [extracellular space] + H2O [cytosol] → ADP [cytosol] + Gly-Cys [cytosol] + Phosphate [cytosol]. Gly-Cys ABC transporters, no gene assigned.
- ATP [cytosol] + Gly-Gln [extracellular space] + H2O [cytosol] → ADP [cytosol] + Gly-Gln [cytosol] + H+ [cytosol] + Phosphate [cytosol]. Dipeptide transport via ABC system gly-gln, no gene assigned.
- ATP [cytosol] + Glycine-glycine-glutamine tripeptide [extracellular space] + H2O [cytosol] → ADP [cytosol] + Glycine-glycine-glutamine tripeptide [cytosol] + H+ [cytosol] + Phosphate [cytosol]. Tripeptide transport, no gene assigned.
- ATP [cytosol] + Gly-Leu [extracellular space] + H2O [cytosol] → ADP [cytosol] + Gly-Leu [cytosol] + Phosphate [cytosol]. Gly-Leu ABC transporters, no gene assigned.
- ATP [cytosol] + Gly-Met [extracellular space] + H2O [cytosol] → ADP [cytosol] + Gly-Met [cytosol] + H+ [cytosol] + Phosphate [cytosol]. Dipeptide transport via ABC system gly-met, no gene assigned.
- ATP [cytosol] + Gly-Phe [extracellular space] + H2O [cytosol] → ADP [cytosol] + Gly-Phe [cytosol] + Phosphate [cytosol]. Gly-Phe ABC transporters, no gene assigned.
- ATP [cytosol] + Gly-Tyr [extracellular space] + H2O [cytosol] → ADP [cytosol] + Gly-Tyr [cytosol] + Phosphate [cytosol]. Gly-Try ABC transporters, no gene assigned.
- ATP [cytosol] + Glycine [periplasm] + H2O [cytosol] → ADP [cytosol] + Glycine [cytosol] + H+ [cytosol] + Phosphate [cytosol]. Glycine transport via ABC system, encoded by k79_6889_5 or (k79_5761_11 and k79_5761_12 and k79_7347_25). MetaNetX MNXR100367.
- ATP [cytosol] + Reduced glutathione [extracellular space] + H2O [cytosol] → ADP [cytosol] + Reduced glutathione [cytosol] + H+ [cytosol] + Phosphate [cytosol]. Glutathione transport, encoded by (k79_3092_3 and k79_4363_33) or (k79_3092_3 and k79_6124_10) or (k79_3092_4 and k79_4910_9) or (k79_5761_11 and k79_8288_8) or (k79_8288_8 and k79_8288_9) or (k79_2119_5 and k79_3092_3 and k79_4363_33) or (k79_2119_5 and k79_3092_3 and k79_6124_10) or (k79_3092_3 and k79_4363_33 and k79_4910_8) or (k79_3092_3 and k79_4910_8 and k79_6124_10).
- Hydrogen sulfide [cytosol] ⇌ Hydrogen sulfide [extracellular space]. H2s transport (diffusion), spontaneous (no gene). MetaNetX MNXR100494.
- ATP [cytosol] + H2O [cytosol] + Bicarbonate [extracellular space] → ADP [cytosol] + H+ [cytosol] + Bicarbonate [cytosol] + Phosphate [cytosol]. Bicarbonate transport via ABC, encoded by k79_563_3. MetaNetX MNXR96227.
- ATP [cytosol] + H2O [cytosol] + Protoheme [extracellular space] → ADP [cytosol] + H+ [cytosol] + Protoheme [cytosol] + Phosphate [cytosol]. Heme transport via ABC system (EC 3.6.3.41), encoded by k79_3416_2 or (k79_3190_2 and k79_507_8) or (k79_507_7 and k79_507_8). Rhea 19261, 19262; MetaNetX MNXR100597.
- ATP [cytosol] + H2O [cytosol] + Hexanesulfonate [extracellular space] → ADP [cytosol] + H+ [cytosol] + Hexanesulfonate [cytosol] + Phosphate [cytosol]. Hexanesulfonate transport via ABC system, encoded by k79_2473_4. MetaNetX MNXR100620.
- Mercury charged 2 [extracellular space] ⇌ Mercury charged 2 [cytosol]. Mercury transport, encoded by k79_7607_2. Rhea 32815, 32816; MetaNetX MNXR100625.
- 3-[(3aS,4S,5R,7aS)-5-hydroxy-7a-methyl-1-oxo-octahydro-1H-indene-4-carboxylate [extracellular space] ⇌ 3-[(3aS,4S,5R,7aS)-5-hydroxy-7a-methyl-1-oxo-octahydro-1H-indene-4-carboxylate [cytosol]. THIA Transport, no gene assigned.
- ATP [cytosol] + H2O [cytosol] + L-Histidine [extracellular space] → ADP [cytosol] + H+ [cytosol] + L-Histidine [cytosol] + Phosphate [cytosol]. L-histidine transport via ABC system (EC 3.6.3.21), encoded by k79_6551_4 or k79_7347_25 or k79_8288_8 or k79_8288_9 or k79_837_2. Rhea 29891, 29892; MetaNetX MNXR100644.
- H+ [extracellular space] + L-Histidine [extracellular space] → H+ [cytosol] + L-Histidine [cytosol]. L histidine reversible transport via proton symport, encoded by k79_5040_6. Rhea 37047, 37048; MetaNetX MNXR100645.
- 4-Amino-5-hydroxymethyl-2-methylpyrimidine [extracellular space] + ATP [cytosol] + H2O [cytosol] → 4-Amino-5-hydroxymethyl-2-methylpyrimidine [cytosol] + ADP [cytosol] + H+ [cytosol] + Phosphate [cytosol]. Hydroxymethl pyrimidine phosphate ABC transport, encoded by k79_4277_3.
- H+ [extracellular space] + Hydroquinone [extracellular space] ⇌ H+ [cytosol] + Hydroquinone [cytosol]. Hydroquinone transport inout via proton symport, no gene assigned. MetaNetX MNXR100703.
- ATP [cytosol] + H2O [cytosol] + L-Isoleucine [extracellular space] → ADP [cytosol] + H+ [cytosol] + L-Isoleucine [cytosol] + Phosphate [cytosol]. L-isoleucine transport via ABC system, encoded by k79_7347_25 or k79_8288_8 or k79_8288_9 or k79_837_2 or (k79_5059_26 and k79_6139_54 and k79_79_5). Rhea 29819, 29820; MetaNetX MNXR100821.
- H+ [extracellular space] + L-Isoleucine [extracellular space] → H+ [cytosol] + L-Isoleucine [cytosol]. L isoleucine reversible transport via proton symport, encoded by k79_2936_1 or k79_5040_6 or k79_530_4. MetaNetX MNXR100822.
- ATP [cytosol] + H2O [cytosol] + Myo-Inositol [extracellular space] → ADP [cytosol] + H+ [cytosol] + Myo-Inositol [cytosol] + Phosphate [cytosol]. Inositol transport in via ABC transport, encoded by k79_1051_1. MetaNetX MNXR100846.
- H+ [extracellular space] + Myo-Inositol [extracellular space] → H+ [cytosol] + Myo-Inositol [cytosol]. Inositol transport in via proton symport, encoded by k79_6897_1. MetaNetX MNXR100841.
- ATP [cytosol] + H2O [cytosol] + Lactose [extracellular space] → ADP [cytosol] + H+ [cytosol] + Lactose [cytosol] + Phosphate [cytosol]. Lactose transport via ABC system (import), encoded by k79_6124_9. MetaNetX MNXR101024.
- L-Cysteate [extracellular space] + ATP [cytosol] + H2O [cytosol] → L-Cysteate [cytosol] + ADP [cytosol] + H+ [cytosol] + Phosphate [cytosol]. Cysteate transport via ABC system, encoded by k79_2473_4. MetaNetX MNXR101033.

Subsystem: Transport